A KEGG organism pathway
Organism: Corynebacterium amycolatum (Prokaryotes > Bacteria > Actinomycetota > Corynebacterium) (part 4 of 6)
Projected from a reference pathway through KEGG orthologs, so not all of it need apply to this organism.

## Reaction sequence 51
5. Indoleglycerol phosphate <=> L-Tryptophan. L-Serine + Indoleglycerol phosphate <=> L-Tryptophan + D-Glyceraldehyde 3-phosphate + H2O (R02722, EC 4.2.1.20). Catalysed by tryptophan synthase alpha chain: I6I65_03475; tryptophan synthase beta chain: trpB (I6I65_03480), trpB (I6I65_05905).

## Reaction sequence 52
1. L-Glutamine <=> Carbamoyl phosphate. 2 ATP + L-Glutamine + HCO3- + H2O <=> 2 ADP + Orthophosphate + L-Glutamate + Carbamoyl phosphate (R00575, EC 6.3.5.5). Catalysed by carbamoyl-phosphate synthase large subunit: carB (I6I65_02260); carbamoyl-phosphate synthase small subunit: carA (I6I65_02255).
2. Carbamoyl phosphate <=> N-Carbamoyl-L-aspartate. Carbamoyl phosphate + L-Aspartate <=> Orthophosphate + N-Carbamoyl-L-aspartate (R01397, EC 2.1.3.2). Catalysed by aspartate carbamoyltransferase catalytic subunit: I6I65_02245.
3. N-Carbamoyl-L-aspartate <=> (S)-Dihydroorotate. (S)-Dihydroorotate + H2O <=> N-Carbamoyl-L-aspartate (R01993, EC 3.5.2.3). Catalysed by dihydroorotase: I6I65_02250.
4. (S)-Dihydroorotate <=> Orotate. (S)-Dihydroorotate + Quinone <=> Orotate + Hydroquinone (R01868, EC 1.3.5.2). Catalysed by dihydroorotate dehydrogenase: I6I65_02630.
5. Orotate + 5-Phospho-alpha-D-ribose 1-diphosphate <=> Orotidine 5'-phosphate. Orotidine 5'-phosphate + Diphosphate <=> Orotate + 5-Phospho-alpha-D-ribose 1-diphosphate (R01870, EC 2.4.2.10). Catalysed by orotate phosphoribosyltransferase: I6I65_06565.
6. Orotidine 5'-phosphate <=> UMP. Orotidine 5'-phosphate <=> UMP + CO2 (R00965, EC 4.1.1.23). Catalysed by orotidine-5'-phosphate decarboxylase: pyrF (I6I65_02265).

## Reaction sequence 53 (genes listed for only part of it)
1. Sulfur-carrier protein <=> Adenylyl-[sulfur-carrier protein]. Reaction R07459. No gene is listed for this step.
2. Adenylyl-[sulfur-carrier protein] <=> Thiocarboxy-[sulfur-carrier protein]. Reaction R07461. No gene is listed for this step.
3. New starting compound: Glycine <=> Iminoglycine. Glycine + Oxygen <=> Iminoglycine + Hydrogen peroxide (R07463, EC 1.4.3.19). Catalysed by glycine oxidase: thiO (I6I65_05885).
4. 1-Deoxy-D-xylulose 5-phosphate + Iminoglycine + Thiocarboxy-[sulfur-carrier protein] <=> 2-[(2R,5Z)-2-Carboxy-4-methylthiazol-5(2H)-ylidene]ethyl phosphate. 1-Deoxy-D-xylulose 5-phosphate + Iminoglycine + Thiocarboxy-[sulfur-carrier protein] <=> 2-[(2R,5Z)-2-Carboxy-4-methylthiazol-5(2H)-ylidene]ethyl phosphate + Sulfur-carrier protein + 2 H2O (R10247, EC 2.8.1.10). Catalysed by thiazole synthase: I6I65_05875.
5. 2-[(2R,5Z)-2-Carboxy-4-methylthiazol-5(2H)-ylidene]ethyl phosphate <=> 2-(2-Carboxy-4-methylthiazol-5-yl)ethyl phosphate. Reaction R09977. No gene is listed for this step.
6. New starting compound: Aminoimidazole ribotide <=> 4-Amino-2-methyl-5-(phosphooxymethyl)pyrimidine. Aminoimidazole ribotide + S-Adenosyl-L-methionine <=> 4-Amino-2-methyl-5-(phosphooxymethyl)pyrimidine + 5'-Deoxyadenosine + L-Methionine + Formate + CO (R03472, EC 4.1.99.17). Catalysed by phosphomethylpyrimidine synthase: thiC (I6I65_00315).
7. 4-Amino-2-methyl-5-(phosphooxymethyl)pyrimidine <=> 4-Amino-5-hydroxymethyl-2-methylpyrimidine diphosphate. ATP + 4-Amino-2-methyl-5-(phosphooxymethyl)pyrimidine <=> ADP + 4-Amino-5-hydroxymethyl-2-methylpyrimidine diphosphate (R04509, EC 2.7.4.7). Catalysed by hydroxymethylpyrimidine kinase / phosphomethylpyrimidine kinase / thiamine-phosphate diphosphorylase: I6I65_02900.
8. 4-Amino-5-hydroxymethyl-2-methylpyrimidine diphosphate + 2-(2-Carboxy-4-methylthiazol-5-yl)ethyl phosphate <=> Thiamin monophosphate. 4-Amino-5-hydroxymethyl-2-methylpyrimidine diphosphate + 2-(2-Carboxy-4-methylthiazol-5-yl)ethyl phosphate <=> Thiamin monophosphate + Diphosphate + CO2 (R10712, EC 2.5.1.3). Catalysed by thiamine-phosphate pyrophosphorylase: I6I65_05890; hydroxymethylpyrimidine kinase / phosphomethylpyrimidine kinase / thiamine-phosphate diphosphorylase: I6I65_02900.
9. Thiamin monophosphate <=> Thiamin diphosphate. ATP + Thiamin monophosphate <=> ADP + Thiamin diphosphate (R00617, EC 2.7.4.16). Catalysed by thiamine-monophosphate kinase: I6I65_01235.

## Reaction sequence 54 (genes listed for only part of it)
1. Oxaloacetate + Propanoyl-CoA <=> 2-Methylcitrate. Reaction R00931. No gene is listed for this step.
2. 2-Methylcitrate <=> 2-Methyl-trans-aconitate. Reaction R11263. No gene is listed for this step.
3. 2-Methyl-trans-aconitate <=> (Z)-But-2-ene-1,2,3-tricarboxylate. Reaction R11264. No gene is listed for this step.
4. (Z)-But-2-ene-1,2,3-tricarboxylate <=> (2S,3R)-3-Hydroxybutane-1,2,3-tricarboxylate. (2S,3R)-3-Hydroxybutane-1,2,3-tricarboxylate <=> (Z)-But-2-ene-1,2,3-tricarboxylate + H2O (R04425, EC 4.2.1.99). Catalysed by aconitate hydratase A / 2-methylisocitrate dehydratase: acnA.
5. (2S,3R)-3-Hydroxybutane-1,2,3-tricarboxylate <=> Succinate. (2S,3R)-3-Hydroxybutane-1,2,3-tricarboxylate <=> Pyruvate + Succinate (R00409, EC 4.1.3.30). Catalysed by isocitrate/methylisocitrate lyase: aceA.
6. Succinate <=> Fumarate. Reaction R02164 (I6I65_08815, I6I65_08820, I6I65_08810), as in step 8 of reaction sequence 2.
7. Fumarate <=> (S)-Malate. Reaction R01082 (I6I65_04725), as in step 9 of reaction sequence 2.
8. (S)-Malate <=> Oxaloacetate. Reaction R00342 (I6I65_10870), as in step 10 of reaction sequence 2. Alternatively: Reaction R00361 (mqo), as in step 10 of reaction sequence 2.

## Reaction sequence 55 (genes listed for only part of it)
1. D-Glucose 1-phosphate <=> ADP-glucose. ATP + D-Glucose 1-phosphate <=> Diphosphate + ADP-glucose (R00948, EC 2.7.7.27). Catalysed by glucose-1-phosphate adenylyltransferase: glgC (I6I65_00505).
2. ADP-glucose <=> Amylose. Reaction R02421. No gene is listed for this step.
3. Amylose <=> Starch (R02110, EC 2.4.1.18). Catalysed by 1,4-alpha-glucan branching enzyme: glgB (I6I65_00850).
4. Starch <=> Maltodextrin. Starch + n H2O <=> (n+1) Maltodextrin (R11261, EC 3.2.1.68). Catalysed by isoamylase: glgX (I6I65_03635).
5. Maltodextrin <=> 1-alpha-D-[(1->4)-alpha-D-Glucosyl](n-1)-alpha-D-glucopyranoside (R01824, EC 5.4.99.15). Catalysed by (1->4)-alpha-D-glucan 1-alpha-D-glucosylmutase: treY (I6I65_03650).
6. 1-alpha-D-[(1->4)-alpha-D-Glucosyl](n-1)-alpha-D-glucopyranoside <=> alpha,alpha-Trehalose. 1-alpha-D-[(1->4)-alpha-D-Glucosyl](n-1)-alpha-D-glucopyranoside + H2O <=> alpha,alpha-Trehalose + Maltodextrin (R11256, EC 3.2.1.141). Catalysed by maltooligosyltrehalose trehalohydrolase: treZ (I6I65_03680).

## Reaction sequence 56 (genes listed for only part of it)
1. L-Leucine <=> 4-Methyl-2-oxopentanoate. L-Leucine + 2-Oxoglutarate <=> 4-Methyl-2-oxopentanoate + L-Glutamate (R01090, EC 2.6.1.42). Catalysed by branched-chain amino acid aminotransferase: I6I65_04020.
2. 4-Methyl-2-oxopentanoate + Enzyme N6-(lipoyl)lysine => [Dihydrolipoyllysine-residue (2-methylpropanoyl)transferase] S-(3-methylbutanoyl)dihydrolipoyllysine. Reaction R07601 then R07602. No gene is listed for this step.
3. [Dihydrolipoyllysine-residue (2-methylpropanoyl)transferase] S-(3-methylbutanoyl)dihydrolipoyllysine <=> 3-Methylbutanoyl-CoA + Enzyme N6-(dihydrolipoyl)lysine. Reaction R04097. No gene is listed for this step.
4. Enzyme N6-(dihydrolipoyl)lysine <=> Enzyme N6-(lipoyl)lysine. Reaction R07618 (lpdA), as in step 6 of reaction sequence 2.
5. From the product of step 3: 3-Methylbutanoyl-CoA <=> 3-Methylcrotonyl-CoA. 3-Methylbutanoyl-CoA + FAD <=> 3-Methylcrotonyl-CoA + FADH2 (R04095, EC 1.3.8.7). Catalysed by acyl-CoA dehydrogenase: I6I65_06165.
6. 3-Methylcrotonyl-CoA <=> 3-Methylglutaconyl-CoA. ATP + 3-Methylcrotonyl-CoA + HCO3- <=> ADP + Orthophosphate + 3-Methylglutaconyl-CoA (R04138, EC 6.4.1.4). Catalysed by 3-methylcrotonyl-CoA carboxylase alpha subunit: I6I65_09915; 3-methylcrotonyl-CoA carboxylase beta subunit: I6I65_09910.
7. 3-Methylglutaconyl-CoA <=> (S)-3-Hydroxy-3-methylglutaryl-CoA. Reaction R02085. No gene is listed for this step.
8. (S)-3-Hydroxy-3-methylglutaryl-CoA <=> Acetoacetate. Reaction R01360. No gene is listed for this step.

## Reaction sequence 57
1. Acetyl-CoA <=> Malonyl-CoA. ATP + Acetyl-CoA + HCO3- <=> ADP + Orthophosphate + Malonyl-CoA (R00742, EC 6.4.1.2). Catalysed by acetyl-CoA/propionyl-CoA/long-chain acyl-CoA carboxylase, biotin carboxylase, biotin carboxyl carrier protein: I6I65_05350.
2. Malonyl-CoA <=> Malonyl-[acyl-carrier protein]. Malonyl-CoA + Acyl-carrier protein <=> CoA + Malonyl-[acyl-carrier protein] (R01626, EC 2.3.1.-). Catalysed by fatty acid synthase, bacteria type: I6I65_10470.
3. From the substrate of step 1: Acetyl-CoA <=> Acetyl-[acyl-carrier protein]. Acetyl-CoA + Acyl-carrier protein <=> CoA + Acetyl-[acyl-carrier protein] (R01624, EC 2.3.1.-). Catalysed by fatty acid synthase, bacteria type: I6I65_10470.
4. Acetyl-[acyl-carrier protein] + Malonyl-[acyl-carrier protein] <=> Acetoacetyl-[acp]. Reaction R04355 (I6I65_10470), as in step 1 of reaction sequence 1.

## Reaction sequence 58
1. Chorismate <=> Prephenate (R01715, EC 5.4.99.5). Catalysed by chorismate mutase: I6I65_09870.
2. Prephenate <=> Phenylpyruvate. Prephenate <=> Phenylpyruvate + H2O + CO2 (R01373, EC 4.2.1.51). Catalysed by prephenate dehydratase: pheA (I6I65_07165).
3. Phenylpyruvate <=> L-Phenylalanine. L-Phenylalanine + 2-Oxoglutarate <=> Phenylpyruvate + L-Glutamate (R00694, EC 2.6.1.9). Catalysed by histidinol-phosphate aminotransferase: I6I65_03550, I6I65_04200, I6I65_08095.

## Reaction sequence 59
1. Chorismate <=> Prephenate. Reaction R01715 (I6I65_09870), as in step 1 of reaction sequence 58.
2. Prephenate <=> 3-(4-Hydroxyphenyl)pyruvate. Prephenate + NAD+ <=> 3-(4-Hydroxyphenyl)pyruvate + CO2 + NADH + H+ (R01728, EC 1.3.1.12). Catalysed by prephenate dehydrogenase: I6I65_08130.
3. 3-(4-Hydroxyphenyl)pyruvate <=> L-Tyrosine. L-Tyrosine + 2-Oxoglutarate <=> 3-(4-Hydroxyphenyl)pyruvate + L-Glutamate (R00734, EC 2.6.1.9). Catalysed by histidinol-phosphate aminotransferase: I6I65_03550, I6I65_04200, I6I65_08095.

## Reaction sequence 60 (genes listed for only part of it)
1. Tetrahydrofolate <=> 5,10-Methylenetetrahydrofolate. 5,10-Methylenetetrahydrofolate + Glycine + H2O <=> Tetrahydrofolate + L-Serine (R00945, EC 2.1.2.1). Catalysed by glycine hydroxymethyltransferase: I6I65_04790.
2. 5,10-Methylenetetrahydrofolate <=> 5,10-Methenyltetrahydrofolate. 5,10-Methylenetetrahydrofolate + NADP+ <=> 5,10-Methenyltetrahydrofolate + NADPH (R01220, EC 1.5.1.5). Catalysed by methylenetetrahydrofolate dehydrogenase (NADP+) / methenyltetrahydrofolate cyclohydrolase: I6I65_09735.
3. 5,10-Methenyltetrahydrofolate <=> 10-Formyltetrahydrofolate. 5,10-Methenyltetrahydrofolate + H2O <=> 10-Formyltetrahydrofolate + H+ (R01655, EC 3.5.4.9). Catalysed by methylenetetrahydrofolate dehydrogenase (NADP+) / methenyltetrahydrofolate cyclohydrolase: I6I65_09735.
4. 10-Formyltetrahydrofolate <=> Tetrahydrofolate. Reaction R00943. No gene is listed for this step.

## Reaction sequence 61 (genes listed for only part of it)
1. Sulfate <=> Adenylyl sulfate. ATP + Sulfate <=> Diphosphate + Adenylyl sulfate (R00529, EC 2.7.7.4). Catalysed by sulfate adenylyltransferase subunit 1: I6I65_06465; sulfate adenylyltransferase subunit 2: I6I65_06470.
2. Adenylyl sulfate <=> 3'-Phosphoadenylyl sulfate. Reaction R00509. No gene is listed for this step.
3. 3'-Phosphoadenylyl sulfate <=> Sulfite. Thioredoxin + 3'-Phosphoadenylyl sulfate <=> Thioredoxin disulfide + Sulfite + Adenosine 3',5'-bisphosphate (R02021, EC 1.8.4.8). Catalysed by phosphoadenosine phosphosulfate reductase: I6I65_06475.
4. Sulfite <=> Hydrogen sulfide. Hydrogen sulfide + 6 Oxidized ferredoxin + 3 H2O <=> Sulfite + 6 Reduced ferredoxin + 6 H+ (R00859, EC 1.8.7.1). Catalysed by sulfite reductase (ferredoxin): I6I65_06480.

## Reaction sequence 62 (genes listed for only part of it)
1. Pyruvate <=> (R)-2-Methylmalate. Reaction R07399. No gene is listed for this step.
2. (R)-2-Methylmalate <=> 2-Methylmaleate. (R)-2-Methylmalate <=> 2-Methylmaleate + H2O (R03896, EC 4.2.1.35). Catalysed by 3-isopropylmalate/(R)-2-methylmalate dehydratase large subunit: leuC; 3-isopropylmalate/(R)-2-methylmalate dehydratase small subunit: leuD.
3. 2-Methylmaleate <=> D-erythro-3-Methylmalate. 2-Methylmaleate + H2O <=> D-erythro-3-Methylmalate (R03898, EC 4.2.1.35). Catalysed by 3-isopropylmalate/(R)-2-methylmalate dehydratase large subunit: leuC; 3-isopropylmalate/(R)-2-methylmalate dehydratase small subunit: leuD.
4. D-erythro-3-Methylmalate <=> 2-Oxobutanoate. 2-Oxobutanoate + CO2 + NADH + H+ <=> D-erythro-3-Methylmalate + NAD+ (R00994, EC 1.1.1.85). Catalysed by 3-isopropylmalate dehydrogenase: I6I65_01050.

## Reaction sequence 63 (genes listed for only part of it)
1. Glycine + Lipoylprotein <=> [Protein]-S8-aminomethyldihydrolipoyllysine + CO2. Reaction R03425. No gene is listed for this step.
2. [Protein]-S8-aminomethyldihydrolipoyllysine + Tetrahydrofolate <=> Dihydrolipoylprotein + 5,10-Methylenetetrahydrofolate + Ammonia (R04125, EC 2.1.2.10). Catalysed by glycine cleavage system T protein (aminomethyltransferase): gcvT (I6I65_05400).
3. Dihydrolipoylprotein <=> Lipoylprotein. Dihydrolipoylprotein + NAD+ <=> Lipoylprotein + NADH + H+ (R03815, EC 1.8.1.4). Catalysed by dihydrolipoyl dehydrogenase: lpdA.
4. From the substrate of step 2: Glycine + Tetrahydrofolate <=> Ammonia + 5,10-Methylenetetrahydrofolate. Glycine + Tetrahydrofolate + NAD+ <=> 5,10-Methylenetetrahydrofolate + Ammonia + CO2 + NADH + H+ (R01221, EC 1.4.1.27). Catalysed by dihydrolipoyl dehydrogenase: lpdA; glycine cleavage system T protein (aminomethyltransferase): gcvT.

## Reaction sequence 64 (genes listed for only part of it)
1. 5-(2-Hydroxyethyl)-4-methylthiazole <=> 4-Methyl-5-(2-phosphooxyethyl)thiazole. Reaction R04448. No gene is listed for this step.
2. New starting compound: 4-Amino-5-hydroxymethyl-2-methylpyrimidine <=> 4-Amino-2-methyl-5-(phosphooxymethyl)pyrimidine. ATP + 4-Amino-5-hydroxymethyl-2-methylpyrimidine <=> ADP + 4-Amino-2-methyl-5-(phosphooxymethyl)pyrimidine (R03471, EC 2.7.1.49). Catalysed by hydroxymethylpyrimidine kinase / phosphomethylpyrimidine kinase / thiamine-phosphate diphosphorylase: I6I65_02900.
3. 4-Amino-2-methyl-5-(phosphooxymethyl)pyrimidine <=> 4-Amino-5-hydroxymethyl-2-methylpyrimidine diphosphate. Reaction R04509 (I6I65_02900), as in step 7 of reaction sequence 53.
4. 4-Amino-5-hydroxymethyl-2-methylpyrimidine diphosphate + 4-Methyl-5-(2-phosphooxyethyl)thiazole <=> Thiamin monophosphate. 4-Amino-5-hydroxymethyl-2-methylpyrimidine diphosphate + 4-Methyl-5-(2-phosphooxyethyl)thiazole <=> Diphosphate + Thiamin monophosphate (R03223, EC 2.5.1.3). Catalysed by thiamine-phosphate pyrophosphorylase: I6I65_05890; hydroxymethylpyrimidine kinase / phosphomethylpyrimidine kinase / thiamine-phosphate diphosphorylase: I6I65_02900.

## Reaction sequence 65 (genes listed for only part of it)
1. L-Methionine <=> S-Adenosyl-L-methionine. Orthophosphate + Diphosphate + S-Adenosyl-L-methionine <=> ATP + L-Methionine + H2O (R00177, EC 2.5.1.6). Catalysed by S-adenosylmethionine synthetase: I6I65_02290.
2. S-Adenosyl-L-methionine <=> S-Adenosyl-L-homocysteine. Reaction R04858. No gene is listed for this step.
3. S-Adenosyl-L-homocysteine <=> L-Homocysteine. S-Adenosyl-L-homocysteine + H2O <=> Adenosine + L-Homocysteine (R00192, EC 3.13.2.1). Catalysed by adenosylhomocysteinase: I6I65_10085.
4. L-Serine + L-Homocysteine <=> L-Cystathionine. Reaction R01290. No gene is listed for this step.

## Reaction sequence 66
1. Starch <=> D-Glucose 1-phosphate. Starch + Orthophosphate <=> Amylose + D-Glucose 1-phosphate (R02111, EC 2.4.1.1). Catalysed by glycogen phosphorylase: I6I65_00920; 4-alpha-glucanotransferase: malQ (I6I65_04480).
2. D-Glucose 1-phosphate <=> D-Glucose 6-phosphate (R08639, EC 5.4.2.2). Catalysed by phosphoglucomutase: I6I65_10285.

## Reaction sequence 67 (genes listed for only part of it)
1. Lycopene <=> gamma-Carotene (R05341, EC 5.5.1.19). Catalysed by lycopene beta-cyclase: I6I65_02495.
2. gamma-Carotene <=> beta-Carotene (R03824, EC 5.5.1.19). Catalysed by lycopene beta-cyclase: I6I65_02495.
3. beta-Carotene => beta-Cryptoxanthin. Reaction R07558. No gene is listed for this step.
4. beta-Cryptoxanthin => Zeaxanthin. Reaction R07559. No gene is listed for this step.

## Further reactions
* (25R)-3alpha,7alpha,12alpha-Trihydroxy-5beta-cholestan-26-oyl-CoA <=> (25S)-3alpha,7alpha,12alpha-Trihydroxy-5beta-cholestan-26-oyl-CoA (R08734, EC 5.1.99.4). Catalysed by alpha-methylacyl-CoA racemase: I6I65_08125.
* (25R)-3alpha,7alpha-Dihydroxy-5beta-cholestanoyl-CoA <=> (25S)-3alpha,7alpha-Dihydroxy-5beta-cholestanoyl-CoA (R08739, EC 5.1.99.4). Catalysed by alpha-methylacyl-CoA racemase: I6I65_08125.
* 3-Hydroxypropionyl-CoA <=> Propenoyl-CoA. 3-Hydroxypropionyl-CoA <=> Propenoyl-CoA + H2O (R03045, EC 4.2.1.17). Catalysed by enoyl-CoA hydratase: I6I65_06655; 3-hydroxyacyl-CoA dehydrogenase / enoyl-CoA hydratase / 3-hydroxybutyryl-CoA epimerase: I6I65_06840.
* Phosphoenolpyruvate <=> Oxaloacetate. Orthophosphate + Oxaloacetate <=> H2O + Phosphoenolpyruvate + CO2 (R00345, EC 4.1.1.31). Catalysed by phosphoenolpyruvate carboxylase: ppc (I6I65_02380).
* (2S)-Ethylmalonyl-CoA <=> (2R)-Ethylmalonyl-CoA (R09979, EC 5.1.99.1). Catalysed by methylmalonyl-CoA/ethylmalonyl-CoA epimerase: mce.
* 2-Oxoglutarate <=> L-Glutamate. L-Glutamate + NADP+ + H2O <=> 2-Oxoglutarate + Ammonia + NADPH + H+ (R00248, EC 1.4.1.13, 1.4.1.4). Catalysed by glutamate dehydrogenase (NADP+): gdhA (I6I65_03445); glutamate synthase (NADPH) large chain: gltB (I6I65_07845); glutamate synthase (NADPH) small chain: I6I65_07850.
* D-Erythrose 4-phosphate + Glycerone phosphate <=> Sedoheptulose 1,7-bisphosphate. Sedoheptulose 1,7-bisphosphate <=> Glycerone phosphate + D-Erythrose 4-phosphate (R01829, EC 4.1.2.13). Catalysed by fructose-bisphosphate aldolase, class I: I6I65_06600.
* S-Adenosylmethioninamine <=> 5'-Methylthioadenosine. S-Adenosylmethioninamine + Putrescine <=> 5'-Methylthioadenosine + Spermidine (R01920, EC 2.5.1.16). Catalysed by spermidine synthase: I6I65_06185.
* 5'-Methylthioadenosine <=> S-Methyl-5-thio-D-ribose 1-phosphate. 5'-Methylthioadenosine + Orthophosphate <=> Adenine + S-Methyl-5-thio-D-ribose 1-phosphate (R01402, EC 2.4.2.28). Catalysed by purine-nucleoside/S-methyl-5'-thioadenosine phosphorylase / adenosine deaminase: pgeF (I6I65_03780).
* Cobalt-sirohydrochlorin <=> Cobalt-factor III. Cobalt-sirohydrochlorin + S-Adenosyl-L-methionine <=> Cobalt-factor III + S-Adenosyl-L-homocysteine (R05808, EC 2.1.1.151). Catalysed by precorrin-2 C20-methyltransferase / precorrin-3B C17-methyltransferase: cobJ.
* Cobalt-precorrin 4 <=> Cobalt-precorrin 5A. Cobalt-precorrin 4 + S-Adenosyl-L-methionine <=> Cobalt-precorrin 5A + S-Adenosyl-L-homocysteine (R05810, EC 2.1.1.271). Catalysed by precorrin-4/cobalt-precorrin-4 C11-methyltransferase: cobM.
* Cobalt-precorrin 6 <=> Cobalt-dihydro-precorrin 6. Cobalt-precorrin 6 + NADH + H+ <=> Cobalt-dihydro-precorrin 6 + NAD+ (R05812, EC 1.3.1.106). Catalysed by precorrin-6A/cobalt-precorrin-6A reductase: I6I65_02780.
* Cobalt-dihydro-precorrin 6 <=> Cobalt-precorrin 7. Cobalt-dihydro-precorrin 6 + S-Adenosyl-L-methionine <=> Cobalt-precorrin 7 + S-Adenosyl-L-homocysteine + CO2 (R07774, EC 2.1.1.196). Catalysed by precorrin-6B C5,15-methyltransferase / cobalt-precorrin-6B C5,C15-methyltransferase: cbiT.
* Cobalt-precorrin 7 <=> Cobalt-precorrin 8. Cobalt-precorrin 7 + S-Adenosyl-L-methionine <=> Cobalt-precorrin 8 + S-Adenosyl-L-homocysteine (R07775, EC 2.1.1.289). Catalysed by precorrin-6B C5,15-methyltransferase / cobalt-precorrin-6B C5,C15-methyltransferase: cbiT.
* Cobalt-precorrin 8 <=> Cobyrinate (R05814, EC 5.4.99.60). Catalysed by precorrin-8X/cobalt-precorrin-8 methylmutase: I6I65_02800.
* Cobyrinate <=> Cob(II)yrinate a,c diamide. Cobyrinate + 2 L-Glutamine + 2 ATP + 2 H2O <=> Cob(II)yrinate a,c diamide + 2 L-Glutamate + 2 ADP + 2 Orthophosphate (R05815, EC 6.3.5.11). Catalysed by cobyrinic acid a,c-diamide synthase: I6I65_01510.
* Dolichyl phosphate D-mannose + [Protein]-L-serine <=> (Man)1 (Ser/Thr)1. Dolichyl phosphate D-mannose + [Protein]-L-serine <=> Dolichyl phosphate + G13027 (R07620, EC 2.4.1.109). Catalysed by dolichyl-phosphate-mannose-protein mannosyltransferase: I6I65_05175.
* 5-Oxopentanoate <=> Glutarate. 5-Oxopentanoate + NAD+ + H2O <=> Glutarate + NADH + H+ (R02401, EC 1.2.1.20). Catalysed by succinate-semialdehyde dehydrogenase / glutarate-semialdehyde dehydrogenase: I6I65_04840, I6I65_09865.
* 2-Phosphoglycolate <=> Glycolate. 2-Phosphoglycolate + H2O <=> Glycolate + Orthophosphate (R01334, EC 3.1.3.18). Catalysed by phosphoglycolate phosphatase: I6I65_04205.
* 3-Ketoglutaryl-[acp] methyl ester <=> 3-Hydroxyglutaryl-[acp] methyl ester. 3-Ketoglutaryl-[acp] methyl ester + NADPH + H+ <=> 3-Hydroxyglutaryl-[acp] methyl ester + NADP+ (R10116, EC 1.1.1.100). Catalysed by 3-oxoacyl-[acyl-carrier protein] reductase: I6I65_05785.
* 3-Ketopimeloyl-[acp] methyl ester <=> 3-Hydroxypimeloyl-[acp] methyl ester. 3-Ketopimeloyl-[acp] methyl ester + NADPH + H+ <=> 3-Hydroxypimeloyl-[acp] methyl ester + NADP+ (R10120, EC 1.1.1.100). Catalysed by 3-oxoacyl-[acyl-carrier protein] reductase: I6I65_05785.
* Guanosine <=> alpha-D-Ribose 1-phosphate. Guanosine + Orthophosphate <=> Guanine + alpha-D-Ribose 1-phosphate (R02147, EC 2.4.2.1). Catalysed by purine-nucleoside phosphorylase: deoD (I6I65_10345); purine-nucleoside/S-methyl-5'-thioadenosine phosphorylase / adenosine deaminase: pgeF.
* 2-Methoxy-6-all-trans-polyprenyl-1,4-benzoquinol <=> 5-Methoxy-2-methyl-3-(all-trans-polyprenyl)benzene-1,4-diol. S-Adenosyl-L-methionine + 2-Methoxy-6-all-trans-polyprenyl-1,4-benzoquinol <=> S-Adenosyl-L-homocysteine + 5-Methoxy-2-methyl-3-(all-trans-polyprenyl)benzene-1,4-diol (R09737, EC 2.1.1.201). Catalysed by demethylmenaquinone methyltransferase / 2-methoxy-6-polyprenyl-1,4-benzoquinol methylase: I6I65_09110.
* UDP-glucose <=> UDP-glucuronate. UDP-glucose + H2O + 2 NAD+ <=> UDP-glucuronate + 2 NADH + 2 H+ (R00286, EC 1.1.1.22). Catalysed by UDPglucose 6-dehydrogenase: I6I65_06735.
* 2-(1,2-Epoxy-1,2-dihydrophenyl)acetyl-CoA <=> 2-Oxepin-2(3H)-ylideneacetyl-CoA (R09837, EC 5.3.3.18). Catalysed by 2-(1,2-epoxy-1,2-dihydrophenyl)acetyl-CoA isomerase: I6I65_04775.
* 3-Oxo-5,6-dehydrosuberyl-CoA <=> 5-Carboxy-2-pentenoyl-CoA. 3-Oxo-5,6-dehydrosuberyl-CoA + CoA <=> 5-Carboxy-2-pentenoyl-CoA + Acetyl-CoA (R09839, EC 2.3.1.223). Catalysed by 2-(1,2-epoxy-1,2-dihydrophenyl)acetyl-CoA isomerase: I6I65_04775.
* 5-Carboxy-2-pentenoyl-CoA <=> (3S)-3-Hydroxyadipyl-CoA. 5-Carboxy-2-pentenoyl-CoA + H2O <=> (3S)-3-Hydroxyadipyl-CoA (R06942, EC 4.2.1.17). Catalysed by enoyl-CoA hydratase: I6I65_06655; 3-hydroxyacyl-CoA dehydrogenase / enoyl-CoA hydratase / 3-hydroxybutyryl-CoA epimerase: I6I65_06840.
* (3S)-3-Hydroxyadipyl-CoA <=> 3-Oxoadipyl-CoA. (3S)-3-Hydroxyadipyl-CoA + NAD+ <=> 3-Oxoadipyl-CoA + NADH + H+ (R06941, EC 1.1.1.157, 1.1.1.35). Catalysed by 3-hydroxybutyryl-CoA dehydrogenase: I6I65_04550; 3-hydroxyacyl-CoA dehydrogenase / enoyl-CoA hydratase / 3-hydroxybutyryl-CoA epimerase: I6I65_06840.
* Pyruvate <=> L-Alanine. L-Alanine + 2-Oxoglutarate <=> Pyruvate + L-Glutamate (R00258, EC 2.6.1.2). Catalysed by alanine-synthesizing transaminase: I6I65_06725, I6I65_07680.
* Anthraniloyl-CoA <=> 2-Methylquinolin-4-ol. Anthraniloyl-CoA + 2 Malonyl-CoA <=> 2-Methylquinolin-4-ol + 3 CO2 + 3 CoA (R12049, EC 2.3.1.-). Catalysed by acyl carrier protein: I6I65_04250.
* Indoleglycerol phosphate <=> Indole. Indoleglycerol phosphate <=> Indole + D-Glyceraldehyde 3-phosphate (R02340, EC 4.2.1.20). Catalysed by tryptophan synthase alpha chain: I6I65_03475; tryptophan synthase beta chain: trpB.
* Nitrite <=> Nitric oxide. Nitric oxide + H2O + Ferricytochrome c <=> Nitrite + Ferrocytochrome c + H+ (R00783, EC 1.7.2.1). Catalysed by nitrite reductase (NO-forming): I6I65_07855.
* Nitrite <=> Nitric oxide. Nitric oxide + H2O + Oxidized azurin <=> Nitrite + Reduced azurin + H+ (R00785, EC 1.7.2.1). Catalysed by nitrite reductase (NO-forming): I6I65_07855.
* L-2-Amino-6-oxoheptanedioate <=> meso-2,6-Diaminoheptanedioate. meso-2,6-Diaminoheptanedioate + NADP+ + H2O <=> L-2-Amino-6-oxoheptanedioate + Ammonia + NADPH + H+ (R02755, EC 1.4.1.16). Catalysed by diaminopimelate dehydrogenase: I6I65_08150.
* 5,10-Methylenetetrahydrofolate <=> 5-Methyltetrahydrofolate. 5-Methyltetrahydrofolate + NAD+ <=> 5,10-Methylenetetrahydrofolate + NADH + H+ (R07168, EC 1.5.1.54). Catalysed by methylenetetrahydrofolate reductase (NADH): metF (I6I65_03870).
* 2-Oxo-3-hydroxy-4-phosphobutanoate <=> O-Phospho-4-hydroxy-L-threonine. O-Phospho-4-hydroxy-L-threonine + 2-Oxoglutarate <=> 2-Oxo-3-hydroxy-4-phosphobutanoate + L-Glutamate (R05085, EC 2.6.1.52). Catalysed by phosphoserine aminotransferase: serC.
* Adenosine <=> Inosine. Adenosine + H2O <=> Inosine + Ammonia (R01560, EC 3.5.4.4). Catalysed by adenosine deaminase: I6I65_09800; purine-nucleoside/S-methyl-5'-thioadenosine phosphorylase / adenosine deaminase: pgeF.
* Inosine <=> Hypoxanthine. Inosine + Orthophosphate <=> Hypoxanthine + alpha-D-Ribose 1-phosphate (R01863, EC 2.4.2.1). Catalysed by purine-nucleoside phosphorylase: deoD; purine-nucleoside/S-methyl-5'-thioadenosine phosphorylase / adenosine deaminase: pgeF.
* Thiamin monophosphate <=> Thiamine. Thiamin monophosphate + H2O <=> Thiamine + Orthophosphate (R02135, EC 3.1.3.100). Catalysed by ribosome biogenesis GTPase / thiamine phosphate phosphatase: rsgA (I6I65_10155).
* L-Threonine <=> 2-Oxobutanoate. L-Threonine <=> 2-Oxobutanoate + Ammonia (R00996, EC 4.3.1.19). Catalysed by threonine dehydratase: ilvA (I6I65_03690).
* Ammonia <=> L-Glutamine. ATP + L-Glutamate + Ammonia <=> ADP + Orthophosphate + L-Glutamine (R00253, EC 6.3.1.2). Catalysed by glutamine synthetase: glnA (I6I65_04065), glnA (I6I65_04075), I6I65_04155.
* Very-long-chain acyl-CoA <=> Very-long-chain alpha-carboxyacyl-CoA. ATP + Very-long-chain acyl-CoA + HCO3- <=> ADP + Orthophosphate + Very-long-chain alpha-carboxyacyl-CoA (R13256, EC 6.4.1.-). Catalysed by acetyl-CoA/propionyl-CoA/long-chain acyl-CoA carboxylase, biotin carboxylase, biotin carboxyl carrier protein: I6I65_05350; propionyl-CoA/long-chain acyl-CoA carboxylase carboxyl transferase subunit: I6I65_05315, I6I65_05320; acyl-CoA carboxylase epsilon subunit: I6I65_05325.
* Trehalose monomycolate <=> Trehalose dimycolate. 2 Trehalose monomycolate <=> alpha,alpha-Trehalose + Trehalose dimycolate (R13277, EC 2.3.1.122). Catalysed by diacylglycerol O-acyltransferase / trehalose O-mycolyltransferase / mycolyltransferase Ag85: I6I65_07035, I6I65_07055.
* Trehalose monomycolate <=> mAGP. Trehalose monomycolate + AGP <=> alpha,alpha-Trehalose + mAGP (R13278, EC 2.3.1.-). Catalysed by diacylglycerol O-acyltransferase / trehalose O-mycolyltransferase / mycolyltransferase Ag85: I6I65_07035, I6I65_07055.
* Trehalose monomycolate + D-Glucose <=> Glucose monomycolate. Trehalose monomycolate + D-Glucose <=> alpha,alpha-Trehalose + Glucose monomycolate (R13280, EC 2.3.1.-). Catalysed by diacylglycerol O-acyltransferase / trehalose O-mycolyltransferase / mycolyltransferase Ag85: I6I65_07035, I6I65_07055.
* (2R)-3-Sulfolactate <=> 3-Sulfopyruvate. (2R)-3-Sulfolactate + NAD+ <=> 3-Sulfopyruvate + NADH + H+ (R07136, EC 1.1.1.37). Catalysed by malate dehydrogenase: I6I65_10870.
* N-Acylsphingosine <=> Sphingosine. N-Acylsphingosine + H2O <=> Fatty acid + Sphingosine (R01494, EC 3.5.1.23). Catalysed by neutral ceramidase: I6I65_01820.
* Adenylated molybdopterin <=> Molybdoenzyme molybdenum cofactor. Adenylated molybdopterin + Molybdate <=> Molybdoenzyme molybdenum cofactor + AMP + H2O (R09735, EC 2.10.1.1). Catalysed by molybdopterin molybdotransferase: I6I65_05200.
* L-Serine <=> Pyruvate. L-Serine <=> Pyruvate + Ammonia (R00220, EC 4.3.1.19). Catalysed by threonine dehydratase: ilvA.
* 8-Amino-7-(carboxyamino)nonanoate <=> Dethiobiotin. 8-Amino-7-(carboxyamino)nonanoate + ATP <=> Dethiobiotin + ADP + Orthophosphate (R12934, EC 6.3.3.3). Catalysed by dethiobiotin synthetase: bioD.
* L-Glutamate + L-Cysteine <=> gamma-L-Glutamyl-L-cysteine. ATP + L-Glutamate + L-Cysteine <=> ADP + Orthophosphate + gamma-L-Glutamyl-L-cysteine (R00894, EC 6.3.2.2). Catalysed by glutamate---cysteine ligase / carboxylate-amine ligase: I6I65_06370.

The pathway described above: Metabolic pathways - Corynebacterium amycolatum
KEGG pathway camc01100
